pyruvate decarboxylation to acetyl CoA in an organism or community that the file does not name
Subsystem of bin_013 (David-Lee86/min-com-choc), a genome-scale metabolic model of an organism or community that the file does not name. It holds 3 reactions and 4 genes.

- pyruvate + a [pyruvate dehydrogenase E2 protein] N6-lipoyl-L-lysine + H+ -> a [pyruvate dehydrogenase E2 protein] N6-S-acetyldihydrolipoyl-L-lysine + CO2 in the cytosol. RXN0-1134, encoded by (bin_013_contig13_1_1437_-) or (bin_013_contig13_1449_1922_-).
- CoA + a [pyruvate dehydrogenase E2 protein] N6-S-acetyldihydrolipoyl-L-lysine -> acetyl-CoA + a [pyruvate dehydrogenase E2 protein] N6-dihydrolipoyl-L-lysine in the cytosol. Dihydrolipoamide S-acetyltransferase, encoded by bin_013_contig25_3_1406_+.
- a [pyruvate dehydrogenase E2 protein] N6-dihydrolipoyl-L-lysine + NAD+ -> a [pyruvate dehydrogenase E2 protein] N6-lipoyl-L-lysine + NADH + H+ in the cytosol. RXN0-1132, encoded by bin_013_contig25_1662_3089_+.